Valine, leucine and isoleucine biosynthesis in Brevibacillus laterosporus LMG 15441
Subsystem of KBase model GCF_000219535.2, a genome-scale metabolic model of Brevibacillus laterosporus LMG 15441. It holds 9 reactions and 7 genes.
The model file names no subsystems; reactions are grouped by the subsystem or pathway that their identifiers have in BiGG, VMH, KEGG or MetaCyc, so a group may be only a fragment of its pathway.

reaction | equation | compartment | EC | gene rule | PMID
acetyl-CoA:3-methyl-2-oxobutanoate C-acetyltransferase (thioester-hydrolysing, carboxymethyl-forming) | H2O + Acetyl-CoA + 3-Methyl-2-oxobutanoate -> CoA + H+ + 2-Isopropylmalate | cytosol | 2.3.3.13, 4.1.3.12 | BRLA_RS05370 | -
2-Isopropylmalate hydro-lyase | 2-Isopropylmalate <-> H2O + 2-Isopropylmaleate | cytosol | 4.2.1.33 | BRLA_RS09740 or BRLA_RS09745 or (BRLA_RS09740 and BRLA_RS09745) | -
3-Isopropylmalate hydro-lyase | 3-Isopropylmalate <-> H2O + 2-Isopropylmaleate | cytosol | 4.2.1.33 | BRLA_RS09740 or BRLA_RS09745 or (BRLA_RS09740 and BRLA_RS09745) | -
(S)-2-Aceto-2-hydroxybutanoate:NADP+ oxidoreductase (isomerizing) | 2-Aceto-2-hydroxybutanoate <-> (R)-3-Hydroxy-3-methyl-2-oxopentanoate | cytosol | 1.1.1.86, 5.4.99.3 | BRLA_RS05365 | -
(R)-2,3-Dihydroxy-3-methylpentanoate:NADP+ oxidoreductase (isomerizing) | NADP + 2,3-Dihydroxy-3-methylvalerate <-> NADPH + H+ + (R)-3-Hydroxy-3-methyl-2-oxopentanoate | cytosol | 1.1.1.86 | BRLA_RS05365 | -
3-Isopropylmalate:NAD+ oxidoreductase | NAD + 3-Isopropylmalate <-> NADH + H+ + 2-isopropyl-3-oxosuccinate | cytosol | 1.1.1.85 | BRLA_RS05375 | -
L-Isoleucine:NAD+ oxidoreductase(deaminating) | H2O + NAD + L-Isoleucine <-> NADH + NH3 + H+ + 3MOP | cytosol | 1.4.1.9 | BRLA_RS08420 | -
(R)-2,3-Dihydroxy-3-methylpentanoate hydro-lyase | 2,3-Dihydroxy-3-methylvalerate -> H2O + 3MOP | cytosol | 4.2.1.9 | BRLA_RS19070 | -
(R)-2,3-Dihydroxy-3-methylbutanoate:NADP+ oxidoreductase (isomerizing) | NADP + 2,3-Dihydroxy-isovalerate <-> NADPH + H+ + 2-Oxo-3-hydroxyisovalerate | cytosol | 1.1.1.86 | BRLA_RS05365 | -